KBase model GCF_000196835.1: Reactions with no subsystem (part 1 of 3)
Organism: Amycolatopsis mediterranei U32
238 reactions and 445 genes.

1. palmitoyl-lipoteichoic acid synthesis (n=24), linked, glucose substituted (rxn10298_c0), EC 2.4.1.52
   24 UDP-glucose + Palmitoyllipoteichoic acid (n=24), linked, unsubstituted <=> 24 UDP + Palmitoyllipoteichoic acid (n=24), linked, glucose substituted  (cytosol)
   Genes: AMED_2210

2. FACOAL160(ISO) (rxn05250_c0), EC 6.2.1.3
   ATP + CoA + fa6 => PPi + AMP + fa6coa  (cytosol)
   Genes: AMED_0730 and AMED_3946 and AMED_4753 and AMED_5394 and AMED_1494 and AMED_4800 and AMED_2445 and AMED_3494 and AMED_3881 and AMED_7235 and AMED_6968 and AMED_3866 and AMED_6237 and AMED_3099 and AMED_0996 and AMED_6242 and AMED_6241 and AMED_0212 and AMED_0476 and AMED_3962 and AMED_4804 and AMED_5034 and AMED_4065 and AMED_4179 and AMED_8399 and AMED_3385 and AMED_6234 and AMED_7682 and AMED_4770 and AMED_8609 and AMED_4794 and AMED_1463 and AMED_3132 and AMED_3133 and AMED_3828 and AMED_4769 and AMED_7123 and AMED_7644 and AMED_8494 and AMED_5958 and AMED_5311 and AMED_6472 and AMED_6956 and AMED_3445 and AMED_3105 and AMED_7501 and AMED_3682 and AMED_3685 and AMED_2559 and AMED_5353 and AMED_3367 and AMED_7195 and AMED_4767 and AMED_8243 and AMED_6243 and AMED_7197 and AMED_6231 and AMED_7236 and AMED_6982 and AMED_4012 and AMED_4483 and AMED_4181 and AMED_2234 and AMED_0746 and AMED_3284 and AMED_6232 and AMED_4034

3. isohexadecanoyl-1-acylglycerol-3-phosphate O-acyltransferase (rxn10219_c0), EC 2.3.1.51
   fa6coa + 1-isohexadecanoyl-sn-glycerol 3-phosphate => CoA + H+ + 1,2-diisohexadecanoyl-sn-glycerol 3-phosphate  (cytosol)
   Genes: AMED_6292 and AMED_5998 and AMED_2457 and AMED_0220 and AMED_6935 and AMED_1730 and AMED_1049

4. isohexadecanoyl-phosphatidate cytidylyltransferase (rxn10225_c0), EC 2.7.7.41
   CTP + 1,2-diisohexadecanoyl-sn-glycerol 3-phosphate <=> PPi + H+ + CDP-1,2-diisohexadecanoylglycerol  (cytosol)
   Genes: AMED_1977

5. isohexadecanoyl-CDPdiacylglycerol-serine O-phosphatidyltransferase (rxn10231_c0), EC 2.7.8.8
   L-Serine + CDP-1,2-diisohexadecanoylglycerol => CMP + 2 H+ + Diisohexadecanoylphosphatidylserine  (cytosol)
   Genes: AMED_8564

6. isohexadecanoyl-phosphatidylserine decarboxylase (rxn10237_c0), EC 4.1.1.65
   2 H+ + Diisohexadecanoylphosphatidylserine <=> CO2 + Diisohexadecanoylphosphatidylethanolamine  (cytosol)
   Genes: AMED_8563

7. isohexadecanoyl-CDPdiacylglycerol:sn-glycerol-3-phosphate 3-phosphatidyltransferase (rxn10264_c0), EC 2.7.8.5
   Glycerol-3-phosphate + CDP-1,2-diisohexadecanoylglycerol <=> CMP + Diisohexadecanoylphosphatidylglycerophosphate  (cytosol)
   Genes: AMED_6283 and AMED_5324 and AMED_4992

8. 14-methyl-pentadecanoyl-ACP:[acyl-carrier-protein] transferase (rxn05456_c0), EC 2.3.1.0
   CoA + 2 H+ + 14-methyl-pentadecanoyl-ACP <=> fa6coa + ACP  (cytosol)
   Genes: AMED_4066 and AMED_3368 and AMED_6864 and AMED_0620 and AMED_6229 and AMED_0617 and AMED_4482 and AMED_2102 and AMED_8296 and AMED_4766 and AMED_3926

9. [Acyl-carrier-protein] acetyltransferase (rxn05457_c0)
   CoA + Myristoyl-ACP <=> Myristoyl-CoA + ACP  (cytosol)
   Genes: AMED_4066 and AMED_3368 and AMED_6864 and AMED_0620 and AMED_6229 and AMED_0617 and AMED_4482 and AMED_2102 and AMED_8296 and AMED_4766 and AMED_3926

10. myristoyl-1-acylglycerol-3-phosphate O-acyltransferase (rxn10212_c0), EC 2.3.1.51
   H+ + Myristoyl-CoA + 1-tetradecanoyl-sn-glycerol 3-phosphate => CoA + 1,2-ditetradecanoyl-sn-glycerol 3-phosphate  (cytosol)
   Genes: AMED_6292 and AMED_5998 and AMED_2457 and AMED_0220 and AMED_6935 and AMED_1730 and AMED_1049

11. stearyl-ACP:[acyl-carrier-protein] transferase (rxn05459_c0), EC 2.3.1.3
   CoA + H+ + Octodecanoyl-ACP <=> strcoa + ACP  (cytosol)
   Genes: AMED_4066 and AMED_3368 and AMED_6864 and AMED_0620 and AMED_6229 and AMED_0617 and AMED_4482 and AMED_2102 and AMED_8296 and AMED_4766 and AMED_3926

12. stearoyl-1-acylglycerol-3-phosphate O-acyltransferase (rxn10213_c0), EC 2.3.1.51
   H+ + strcoa + 1-octadecanoyl-sn-glycerol 3-phosphate => CoA + 1,2-dioctadecanoyl-sn-glycerol 3-phosphate  (cytosol)
   Genes: AMED_6292 and AMED_5998 and AMED_0220 and AMED_2457 and AMED_6935 and AMED_1730 and AMED_1049

13. 13-methyl-tetra-decanoyl-ACP:[acyl-carrier-protein] transferase (rxn05453_c0), EC 2.3.1.0
   CoA + 2 H+ + 13-methyl-tetra-decanoyl-ACP <=> fa3coa + ACP  (cytosol)
   Genes: AMED_4066 and AMED_6864 and AMED_3368 and AMED_0620 and AMED_6229 and AMED_0617 and AMED_4482 and AMED_2102 and AMED_8296 and AMED_4766 and AMED_3926

14. isopentadecanoyl-1-acylglycerol-3-phosphate O-acyltransferase (rxn10217_c0), EC 2.3.1.51
   fa3coa + 1-isopentadecanoyl-sn-glycerol 3-phosphate => CoA + H+ + 1,2-diisopentadecanoyl-sn-glycerol 3-phosphate  (cytosol)
   Genes: AMED_6292 and AMED_0220 and AMED_2457 and AMED_5998 and AMED_6935 and AMED_1730 and AMED_1049

15. isopentadecanoyl-phosphatidate cytidylyltransferase (rxn10223_c0), EC 2.7.7.41
   CTP + 1,2-diisopentadecanoyl-sn-glycerol 3-phosphate <=> PPi + H+ + CDP-1,2-diisopentadecanoylglycerol  (cytosol)
   Genes: AMED_1977

16. isopentadecanoyl-CDPdiacylglycerol:sn-glycerol-3-phosphate 3-phosphatidyltransferase (rxn10262_c0), EC 2.7.8.5
   Glycerol-3-phosphate + CDP-1,2-diisopentadecanoylglycerol <=> CMP + Diisopentadecanoylphosphatidylglycerophosphate  (cytosol)
   Genes: AMED_5324 and AMED_6283 and AMED_4992

17. isopentadecanoyl-CDPdiacylglycerol-serine O-phosphatidyltransferase (rxn10229_c0), EC 2.7.8.8
   L-Serine + CDP-1,2-diisopentadecanoylglycerol => CMP + 2 H+ + Diisopentadecanoylphosphatidylserine  (cytosol)
   Genes: AMED_8564

18. isopentadecanoyl-phosphatidylserine decarboxylase (rxn10235_c0), EC 4.1.1.65
   2 H+ + Diisopentadecanoylphosphatidylserine <=> CO2 + Diisopentadecanoylphosphatidylethanolamine  (cytosol)
   Genes: AMED_8563

19. 2-methylbutanoyl-CoA:[acyl-carrier-protein] transferase (rxn05358_c0), EC 2.3.1.0
   2-Methylbutyryl-CoA + ACP <=> CoA + H+ + 2-methylbutyryl-ACP  (cytosol)
   Genes: AMED_4066 and AMED_6864 and AMED_3368 and AMED_0620 and AMED_6229 and AMED_0617 and AMED_4482 and AMED_2102 and AMED_8296 and AMED_4766 and AMED_3926

20. 4-methyl-3-oxo-hexanoyl-ACP:malonyl-[acyl-carrier-protein] C-acyltransferase (decarboxylating) (rxn05359_c0), EC 2.3.1.0
   Malonyl-acyl-carrierprotein- + 2-methylbutyryl-ACP => CO2 + ACP + 4-methyl-3-oxo-hexanoyl-ACP  (cytosol)
   Genes: AMED_4009 and AMED_4044 and AMED_0266 and AMED_2905 and AMED_3498 and AMED_4043 and AMED_7089 and AMED_2101 and AMED_4022 and AMED_4008 and AMED_2099

21. 2-methylpropionyl-CoA:[acyl-carrier-protein] transferase (rxn05408_c0), EC 2.3.1.0
   Isobutyryl-CoA + ACP <=> CoA + H+ + isobutyryl-ACP  (cytosol)
   Genes: AMED_4066 and AMED_6864 and AMED_3368 and AMED_6229 and AMED_3926 and AMED_0617 and AMED_4482 and AMED_2102 and AMED_8296 and AMED_4766 and AMED_0620

22. 2-methylpropionyl-ACP:malonyl-[acyl-carrier-protein] C-acyltransferase (decarboxylating) (rxn05409_c0), EC 2.3.1.0
   Malonyl-acyl-carrierprotein- + isobutyryl-ACP => CO2 + ACP + 4-methyl-3-oxo-pentanoyl-ACP  (cytosol)
   Genes: AMED_4009 and AMED_4044 and AMED_0266 and AMED_2905 and AMED_3498 and AMED_4043 and AMED_7089 and AMED_2101 and AMED_4022 and AMED_4008 and AMED_2099

23. 14-methyl-hexa-decanoyl-ACP:[acyl-carrier-protein] transferase (rxn05452_c0), EC 2.3.1.0
   CoA + 2 H+ + 14-methyl-hexa-decanoyl-ACP <=> fa12coa + ACP  (cytosol)
   Genes: AMED_4066 and AMED_3368 and AMED_6864 and AMED_6229 and AMED_3926 and AMED_0617 and AMED_4482 and AMED_2102 and AMED_8296 and AMED_4766 and AMED_0620

24. anteisoheptadecanoyl-1-acylglycerol-3-phosphate O-acyltransferase (rxn10215_c0), EC 2.3.1.51
   fa12coa + 1-anteisoheptadecanoyl-sn-glycerol 3-phosphate => CoA + H+ + 1,2-dianteisoheptadecanoyl-sn-glycerol 3-phosphate  (cytosol)
   Genes: AMED_6292 and AMED_0220 and AMED_5998 and AMED_2457 and AMED_6935 and AMED_1730 and AMED_1049

25. anteisoheptadecanoyl-phosphatidate cytidylyltransferase (rxn10221_c0), EC 2.7.7.41
   CTP + 1,2-dianteisoheptadecanoyl-sn-glycerol 3-phosphate <=> PPi + H+ + CDP-1,2-dianteisoheptadecanoylglycerol  (cytosol)
   Genes: AMED_1977

26. anteisoheptadecanoyl-CDPdiacylglycerol-serine O-phosphatidyltransferase (rxn10227_c0), EC 2.7.8.8
   L-Serine + CDP-1,2-dianteisoheptadecanoylglycerol => CMP + 2 H+ + Dianteisoheptadecanoylphosphatidylserine  (cytosol)
   Genes: AMED_8564

27. anteisoheptadecanoyl-phosphatidylserine decarboxylase (rxn10233_c0), EC 4.1.1.65
   2 H+ + Dianteisoheptadecanoylphosphatidylserine <=> CO2 + Dianteisoheptadecanoylphosphatidylethanolamine  (cytosol)
   Genes: AMED_8563

28. GramNegativeBiomass auto biomass (bio1_biomass)
   35.5403 H2O + 40.1102 ATP + 0.00309647 NAD + 0.00309647 NADP + 0.00309647 CoA + 0.00309647 FAD + 0.00309647 Pyridoxal phosphate + 0.00309647 S-Adenosyl-L-methionine + 0.219088 L-Glutamate + 0.00309647 Heme + 0.00309647 Mn2+ + 0.50987 Glycine + 0.00309647 Zn2+ + 0.427934 L-Alanine + 0.135407 GTP + 0.285438 L-Lysine + 0.200831 L-Aspartate + 0.00309647 GSH + 0.00309647 Sulfate + 0.246697 L-Arginine + 0.0841036 CTP + 0.219088 L-Glutamine + 0.179456 L-Serine + 0.00309647 TPP + 0.00309647 Cu2+ + 0.127801 L-Methionine + 0.0908319 UTP + 0.00309647 Ca2+ + 0.0472019 L-Tryptophan + 0.154519 L-Phenylalanine + 0.120677 L-Tyrosine + 0.0761465 L-Cysteine + 0.00309647 Tetrahydrofolate + 0.00309647 Cl- + 0.375389 L-Leucine + 0.00919384 dATP + 0.00309647 Putrescine + 0.0792636 L-Histidine + 0.184355 L-Proline + 0.200831 L-Asparagine + 0.00309647 Co2+ + 0.352233 L-Valine + 0.211073 L-Threonine + 0.00309647 Calomide + 0.00309647 10-Formyltetrahydrofolate + 0.00309647 K+ + 0.00309647 Riboflavin + 0.0228404 dGTP + 0.00309647 Mg + 0.00309647 Spermidine + 0.241799 L-Isoleucine + 0.00309647 5-Methyltetrahydrofolate + 0.0228404 dCTP + 0.00919384 TTP + 0.00309647 Siroheme + 0.0250106 Bactoprenyl diphosphate + 0.00309647 Fe2+ + 0.00309647 fe3 + 0.00309647 ACP + 0.00309647 2-Demethylmenaquinone 8 + 0.0250106 core oligosaccharide lipid A + 0.00309647 Menaquinone 8 + 0.010648 phosphatidylethanolamine dioctadecanoyl + 0.010648 Phosphatidylglycerol dioctadecanoyl + 0.00309647 Ubiquinone-8 + 0.0250106 Peptidoglycan polymer (n subunits) + 0.010648 Diisoheptadecanoylphosphatidylethanolamine + 0.010648 Dianteisoheptadecanoylphosphatidylethanolamine + 0.010648 Diisoheptadecanoylphosphatidylglycerol + 0.010648 Dianteisoheptadecanoylphosphatidylglycerol + 0.010648 Stearoylcardiolipin (B. subtilis) + 0.010648 Isoheptadecanoylcardiolipin (B. subtilis) + 0.010648 Anteisoheptadecanoylcardiolipin (B. subtilis) + Protein biosynthesis + DNA replication + RNA transcription => 40 ADP + 39.9969 Phosphate + 0.484587 PPi + 40 H+ + 0.00309647 Dimethylbenzimidazole + 0.00309647 Cobinamide + Biomass + 0.00309647 apo-ACP + 0.0250106 Peptidoglycan polymer (n-1 subunits)  (cytosol)

29. Peptidoglycan subunit synthesis (rxn10199_c0)
   Undecaprenyl-diphospho-N-acetylmuramoyl--N-acetylglucosamine-L-ala-D-glu-meso-2-6-diaminopimeloyl-D-ala-D-ala + Peptidoglycan polymer (n-1 subunits) <=> Bactoprenyl diphosphate + Peptidoglycan polymer (n subunits)  (cytosol)
   Genes: AMED_3027 and AMED_8853 and AMED_9287 and AMED_1822 and AMED_9288

30. anteisoheptadecanoyl-CDPdiacylglycerol:sn-glycerol-3-phosphate 3-phosphatidyltransferase (rxn10260_c0), EC 2.7.8.5
   Glycerol-3-phosphate + CDP-1,2-dianteisoheptadecanoylglycerol <=> CMP + Dianteisoheptadecanoylphosphatidylglycerophosphate  (cytosol)
   Genes: AMED_5324 and AMED_6283 and AMED_4992

31. anteisoheptadecanoyl-Phosphatidylglycerophosphate phosphohydrolase (rxn10266_c0), EC 3.1.3.27
   H2O + Dianteisoheptadecanoylphosphatidylglycerophosphate => Phosphate + H+ + Dianteisoheptadecanoylphosphatidylglycerol  (cytosol)

32. anteisoheptadecanoyl-cardiolipin synthase (rxn10338_c0)
   2 Dianteisoheptadecanoylphosphatidylglycerol => Glycerol + Anteisoheptadecanoylcardiolipin (B. subtilis)  (cytosol)

33. anteisoheptadecanoyl-glycerol-3-phosphate O-acyltransferase (rxn10206_c0), EC 2.3.1.15
   Glycerol-3-phosphate + fa12coa => CoA + 1-anteisoheptadecanoyl-sn-glycerol 3-phosphate  (cytosol)

34. 12-methyl-tetra-decanoyl-ACP:[acyl-carrier-protein] transferase (rxn05451_c0), EC 2.3.1.0
   CoA + 2 H+ + 12-methyl-tetra-decanoyl-ACP <=> fa4coa + ACP  (cytosol)
   Genes: AMED_4066 and AMED_3368 and AMED_6864 and AMED_6229 and AMED_3926 and AMED_0617 and AMED_4482 and AMED_2102 and AMED_8296 and AMED_4766 and AMED_0620

35. anteisopentadecanoyl-1-acylglycerol-3-phosphate O-acyltransferase (rxn10218_c0), EC 2.3.1.51
   fa4coa + 1-anteisopentadecanoyl-sn-glycerol 3-phosphate => CoA + H+ + 1,2-dianteisopentadecanoyl-sn-glycerol 3-phosphate  (cytosol)
   Genes: AMED_6292 and AMED_5998 and AMED_2457 and AMED_0220 and AMED_6935 and AMED_1730 and AMED_1049

36. anteisopentadecanoyl-phosphatidate cytidylyltransferase (rxn10224_c0), EC 2.7.7.41
   CTP + 1,2-dianteisopentadecanoyl-sn-glycerol 3-phosphate <=> PPi + H+ + CDP-1,2-dianteisopentadecanoylglycerol  (cytosol)
   Genes: AMED_1977

37. anteisopentadecanoyl-CDPdiacylglycerol-serine O-phosphatidyltransferase (rxn10230_c0), EC 2.7.8.8
   L-Serine + CDP-1,2-dianteisopentadecanoylglycerol => CMP + 2 H+ + Dianteisopentadecanoylphosphatidylserine  (cytosol)
   Genes: AMED_8564

38. anteisopentadecanoyl-phosphatidylserine decarboxylase (rxn10236_c0), EC 4.1.1.65
   2 H+ + Dianteisopentadecanoylphosphatidylserine <=> CO2 + Dianteisopentadecanoylphosphatidylethanolamine  (cytosol)
   Genes: AMED_8563

39. anteisopentadecanoyl-CDPdiacylglycerol:sn-glycerol-3-phosphate 3-phosphatidyltransferase (rxn10263_c0), EC 2.7.8.5
   Glycerol-3-phosphate + CDP-1,2-dianteisopentadecanoylglycerol <=> CMP + Dianteisopentadecanoylphosphatidylglycerophosphate  (cytosol)
   Genes: AMED_6283 and AMED_5324 and AMED_4992

40. 12-methyl-tridecanoyl-ACP:[acyl-carrier-protein] transferase (rxn05455_c0), EC 2.3.1.0
   CoA + 2 H+ + 12-methyl-tridecanoyl-ACP <=> fa1coa + ACP  (cytosol)
   Genes: AMED_4066 and AMED_6864 and AMED_3368 and AMED_0620 and AMED_6229 and AMED_0617 and AMED_4482 and AMED_2102 and AMED_8296 and AMED_4766 and AMED_3926

41. isotetradecanoyl-1-acylglycerol-3-phosphate O-acyltransferase (rxn10216_c0), EC 2.3.1.51
   fa1coa + 1-isotetradecanoyl-sn-glycerol 3-phosphate => CoA + H+ + 1,2-diisotetradecanoyl-sn-glycerol 3-phosphate  (cytosol)
   Genes: AMED_6292 and AMED_0220 and AMED_2457 and AMED_5998 and AMED_6935 and AMED_1730 and AMED_1049

42. isotetradecanoyl-phosphatidate cytidylyltransferase (rxn10222_c0), EC 2.7.7.41
   CTP + 1,2-diisotetradecanoyl-sn-glycerol 3-phosphate <=> PPi + H+ + CDP-1,2-diisotetradecanoylglycerol  (cytosol)
   Genes: AMED_1977

43. isotetradecanoyl-CDPdiacylglycerol-serine O-phosphatidyltransferase (rxn10228_c0), EC 2.7.8.8
   L-Serine + CDP-1,2-diisotetradecanoylglycerol => CMP + 2 H+ + Diisotetradecanoylphosphatidylserine  (cytosol)
   Genes: AMED_8564

44. isotetradecanoyl-phosphatidylserine decarboxylase (rxn10234_c0), EC 4.1.1.65
   2 H+ + Diisotetradecanoylphosphatidylserine <=> CO2 + Diisotetradecanoylphosphatidylethanolamine  (cytosol)
   Genes: AMED_8563

45. isotetradecanoyl-CDPdiacylglycerol:sn-glycerol-3-phosphate 3-phosphatidyltransferase (rxn10261_c0), EC 2.7.8.5
   Glycerol-3-phosphate + CDP-1,2-diisotetradecanoylglycerol <=> CMP + Diisotetradecanoylphosphatidylglycerophosphate  (cytosol)
   Genes: AMED_5324 and AMED_6283 and AMED_4992

46. 15-methyl-hexa-decanoyl-ACP:[acyl-carrier-protein] transferase (rxn05454_c0), EC 2.3.1.0
   CoA + 2 H+ + 15-methyl-hexa-decanoyl-ACP <=> fa11coa + ACP  (cytosol)
   Genes: AMED_4066 and AMED_6864 and AMED_3368 and AMED_6229 and AMED_0617 and AMED_3926 and AMED_4482 and AMED_2102 and AMED_8296 and AMED_4766 and AMED_0620

47. isoheptadecanoyl-1-acylglycerol-3-phosphate O-acyltransferase (rxn10214_c0), EC 2.3.1.51
   fa11coa + 1-isoheptadecanoyl-sn-glycerol 3-phosphate => CoA + H+ + 1,2-diisoheptadecanoyl-sn-glycerol 3-phosphate  (cytosol)
   Genes: AMED_6292 and AMED_0220 and AMED_2457 and AMED_5998 and AMED_6935 and AMED_1730 and AMED_1049

48. isoheptadecanoyl-phosphatidate cytidylyltransferase (rxn10220_c0), EC 2.7.7.41
   CTP + 1,2-diisoheptadecanoyl-sn-glycerol 3-phosphate <=> PPi + H+ + CDP-1,2-diisoheptadecanoylglycerol  (cytosol)
   Genes: AMED_1977

49. isoheptadecanoyl-CDPdiacylglycerol-serine O-phosphatidyltransferase (rxn10226_c0), EC 2.7.8.8
   L-Serine + CDP-1,2-diisoheptadecanoylglycerol => CMP + 2 H+ + Diisoheptadecanoylphosphatidylserine  (cytosol)
   Genes: AMED_8564

50. isoheptadecanoyl-phosphatidylserine decarboxylase (rxn10232_c0), EC 4.1.1.65
   2 H+ + Diisoheptadecanoylphosphatidylserine <=> CO2 + Diisoheptadecanoylphosphatidylethanolamine  (cytosol)
   Genes: AMED_8563

51. isoheptadecanoyl-CDPdiacylglycerol:sn-glycerol-3-phosphate 3-phosphatidyltransferase (rxn10259_c0), EC 2.7.8.5
   Glycerol-3-phosphate + CDP-1,2-diisoheptadecanoylglycerol <=> CMP + Diisoheptadecanoylphosphatidylglycerophosphate  (cytosol)
   Genes: AMED_5324 and AMED_6283 and AMED_4992

52. isoheptadecanoyl-Phosphatidylglycerophosphate phosphohydrolase (rxn10265_c0), EC 3.1.3.27
   H2O + Diisoheptadecanoylphosphatidylglycerophosphate => Phosphate + H+ + Diisoheptadecanoylphosphatidylglycerol  (cytosol)

53. isoheptadecanoyl-cardiolipin synthase (rxn10337_c0)
   2 Diisoheptadecanoylphosphatidylglycerol => Glycerol + Isoheptadecanoylcardiolipin (B. subtilis)  (cytosol)

54. isoheptadecanoyl-glycerol-3-phosphate O-acyltransferase (rxn10205_c0), EC 2.3.1.15
   Glycerol-3-phosphate + fa11coa => CoA + 1-isoheptadecanoyl-sn-glycerol 3-phosphate  (cytosol)

55. 3-methylbutanoyl-CoA:[acyl-carrier-protein] transferase (rxn05383_c0), EC 2.3.1.0
   Isovaleryl-CoA + ACP <=> CoA + H+ + isovaleryl-ACP  (cytosol)
   Genes: AMED_4066 and AMED_6864 and AMED_3368 and AMED_6229 and AMED_0617 and AMED_3926 and AMED_4482 and AMED_2102 and AMED_8296 and AMED_4766 and AMED_0620

56. 3-methylbutanoyl-ACP:malonyl-[acyl-carrier-protein] C-acyltransferase (decarboxylating) (rxn05384_c0), EC 2.3.1.0
   Malonyl-acyl-carrierprotein- + isovaleryl-ACP => CO2 + ACP + 5-methyl-3-oxo-hexanoyl-ACP  (cytosol)
   Genes: AMED_4009 and AMED_4044 and AMED_0266 and AMED_2905 and AMED_3498 and AMED_4043 and AMED_7089 and AMED_4022 and AMED_2101 and AMED_4008 and AMED_2099

57. 5-methyl-3-oxo-hexanoyl-ACP:NADP+ oxidoreductase (rxn05385_c0), EC 1.1.1.0
   NADPH + H+ + 5-methyl-3-oxo-hexanoyl-ACP <=> NADP + 5-methyl-3-hydroxy-hexanoyl-ACP  (cytosol)
   Genes: AMED_7144 and AMED_1330 and AMED_3818 and AMED_3304 and AMED_3486 and AMED_2425 and AMED_7857 and AMED_7337 and AMED_3859 and AMED_4042 and AMED_1827 and AMED_3658 and AMED_6969 and AMED_5703 and AMED_3383 and AMED_7163 and AMED_9233 and AMED_3143 and AMED_3815 and AMED_3861 and AMED_4888 and AMED_1436 and AMED_5609 and AMED_3126 and AMED_3471 and AMED_8888 and AMED_1438 and AMED_5618 and AMED_4121 and AMED_3705 and AMED_3006 and AMED_4261 and AMED_7214 and AMED_5426 and AMED_4609 and AMED_9261 and AMED_9133 and AMED_5374 and AMED_0073 and AMED_2025 and AMED_7663 and AMED_6702 and AMED_5430 and AMED_7462 and AMED_0785 and AMED_5114 and AMED_1948 and AMED_5338 and AMED_4017 and AMED_2312 and AMED_7683 and AMED_5883 and AMED_2945 and AMED_7124 and AMED_7177 and AMED_8228 and AMED_3496 and AMED_8113 and AMED_2111 and AMED_6798 and AMED_0211 and AMED_5445 and AMED_5089 and AMED_9069 and AMED_0957 and AMED_2359 and AMED_7138

58. 5-methyl-3-hydroxy-hexanoyl-ACP hydro-lyase (rxn05386_c0), EC 4.2.1.0
   5-methyl-3-hydroxy-hexanoyl-ACP => H2O + 5-methyl-trans-hex-2-enoyl-ACP  (cytosol)

59. 5-methyl-trans-hex-2-enoyl-ACP:NADP+ oxidoreductase (A-specific) (rxn05387_c0), EC 1.3.1.0
   NADPH + H+ + 5-methyl-trans-hex-2-enoyl-ACP => NADP + 5-methyl-hexanoyl-ACP  (cytosol)
   Genes: AMED_9329 and AMED_3058

60. 5-methyl-hexanoyl-ACP:malonyl-[acyl-carrier-protein] C-acyltransferase (decarboxylating) (rxn05388_c0), EC 2.3.1.0
   Malonyl-acyl-carrierprotein- + 5-methyl-hexanoyl-ACP => CO2 + ACP + 7-methyl-3-oxo-octanoyl-ACP  (cytosol)
   Genes: AMED_4009 and AMED_4044 and AMED_0266 and AMED_2905 and AMED_3498 and AMED_4043 and AMED_7089 and AMED_2101 and AMED_4022 and AMED_4008 and AMED_2099

61. 7-methyl-3-oxo-octanoyl-ACP:NADP+ oxidoreductase (rxn05389_c0), EC 1.1.1.0
   NADPH + H+ + 7-methyl-3-oxo-octanoyl-ACP <=> NADP + 7-methyl-3-hydroxy-octanoyl-ACP  (cytosol)
   Genes: AMED_7144 and AMED_1330 and AMED_3818 and AMED_3304 and AMED_3486 and AMED_2425 and AMED_7857 and AMED_7337 and AMED_3859 and AMED_4042 and AMED_1827 and AMED_3658 and AMED_6969 and AMED_5703 and AMED_3383 and AMED_7163 and AMED_9233 and AMED_3143 and AMED_3815 and AMED_3861 and AMED_4888 and AMED_1436 and AMED_5609 and AMED_3126 and AMED_3471 and AMED_8888 and AMED_1438 and AMED_5618 and AMED_4121 and AMED_3705 and AMED_3006 and AMED_4261 and AMED_7214 and AMED_5426 and AMED_4609 and AMED_9261 and AMED_9133 and AMED_5374 and AMED_0073 and AMED_2025 and AMED_6702 and AMED_7663 and AMED_5430 and AMED_7462 and AMED_0785 and AMED_5114 and AMED_1948 and AMED_5338 and AMED_4017 and AMED_2312 and AMED_5883 and AMED_7683 and AMED_2945 and AMED_7124 and AMED_7177 and AMED_8228 and AMED_3496 and AMED_8113 and AMED_2111 and AMED_6798 and AMED_0211 and AMED_5445 and AMED_5089 and AMED_9069 and AMED_0957 and AMED_2359 and AMED_7138

62. 7-methyl-3-hydroxy-octanoyl-ACP hydro-lyase (rxn05390_c0), EC 4.2.1.0
   7-methyl-3-hydroxy-octanoyl-ACP => H2O + 7-methyl-trans-oct-2-enoyl-ACP  (cytosol)

63. 7-methyl-trans-oct-2-enoyl-ACP:NAD+ oxidoreductase (A-specific) (rxn05440_c0), EC 1.3.1.0
   NADH + H+ + 7-methyl-trans-oct-2-enoyl-ACP => NAD + 7-methyl-octanoyl-ACP  (cytosol)
   Genes: AMED_4940

64. 7-methyl-octanoyl-ACP:malonyl-[acyl-carrier-protein] C-acyltransferase (decarboxylating) (rxn05392_c0), EC 2.3.1.0
   Malonyl-acyl-carrierprotein- + 7-methyl-octanoyl-ACP => CO2 + ACP + 9-methyl-3-oxo-decanoyl-ACP  (cytosol)
   Genes: AMED_4009 and AMED_4044 and AMED_0266 and AMED_2905 and AMED_3498 and AMED_4043 and AMED_7089 and AMED_2101 and AMED_4022 and AMED_4008 and AMED_2099

65. 9-methyl-3-oxo-decanoyl-ACP:NADP+ oxidoreductase (rxn05393_c0), EC 1.1.1.0
   NADPH + H+ + 9-methyl-3-oxo-decanoyl-ACP <=> NADP + 9-methyl-3-hydroxy-decanoyl-ACP  (cytosol)
   Genes: AMED_7144 and AMED_1330 and AMED_3818 and AMED_3304 and AMED_3486 and AMED_2425 and AMED_7857 and AMED_7337 and AMED_3859 and AMED_4042 and AMED_1827 and AMED_3658 and AMED_6969 and AMED_5703 and AMED_3383 and AMED_7163 and AMED_9233 and AMED_3143 and AMED_3815 and AMED_3861 and AMED_4888 and AMED_1436 and AMED_5609 and AMED_3126 and AMED_3471 and AMED_8888 and AMED_1438 and AMED_5618 and AMED_4121 and AMED_3705 and AMED_3006 and AMED_4261 and AMED_7214 and AMED_5426 and AMED_4609 and AMED_9261 and AMED_9133 and AMED_5374 and AMED_0073 and AMED_2025 and AMED_6702 and AMED_7663 and AMED_5430 and AMED_7462 and AMED_0785 and AMED_5114 and AMED_1948 and AMED_5338 and AMED_4017 and AMED_2312 and AMED_5883 and AMED_7683 and AMED_2945 and AMED_7124 and AMED_7177 and AMED_8228 and AMED_3496 and AMED_8113 and AMED_2111 and AMED_6798 and AMED_0211 and AMED_5445 and AMED_5089 and AMED_9069 and AMED_0957 and AMED_2359 and AMED_7138

66. 9-methyl-3-hydroxy-decanoyl-ACP hydro-lyase (rxn05394_c0), EC 4.2.1.0
   9-methyl-3-hydroxy-decanoyl-ACP => H2O + 9-methyl-trans-dec-2-enoyl-ACP  (cytosol)

67. 9-methyl-trans-dec-2-enoyl-ACP:NAD+ oxidoreductase (A-specific) (rxn05441_c0), EC 1.3.1.0
   NADH + H+ + 9-methyl-trans-dec-2-enoyl-ACP => NAD + 9-methyl-decanoyl-ACP  (cytosol)
   Genes: AMED_4940

68. 9-methyl-decanoyl-ACP:malonyl-[acyl-carrier-protein] C-acyltransferase (decarboxylating) (rxn05396_c0), EC 2.3.1.0
   Malonyl-acyl-carrierprotein- + 9-methyl-decanoyl-ACP => CO2 + ACP + 11-methyl-3-oxo-dodecanoyl-ACP  (cytosol)
   Genes: AMED_4009 and AMED_4044 and AMED_0266 and AMED_2905 and AMED_3498 and AMED_4043 and AMED_7089 and AMED_4022 and AMED_2101 and AMED_4008 and AMED_2099

69. 11-methyl-3-oxo-dodecanoyl-ACP:NADP+ oxidoreductase (rxn05397_c0), EC 1.1.1.0
   NADPH + H+ + 11-methyl-3-oxo-dodecanoyl-ACP <=> NADP + 11-methyl-3-hydroxy-dodecanoyl-ACP  (cytosol)
   Genes: AMED_3818 and AMED_1330 and AMED_7144 and AMED_3486 and AMED_2425 and AMED_7857 and AMED_7337 and AMED_3859 and AMED_4042 and AMED_1827 and AMED_3658 and AMED_6969 and AMED_5703 and AMED_3383 and AMED_7163 and AMED_9233 and AMED_3143 and AMED_4888 and AMED_3815 and AMED_3861 and AMED_1436 and AMED_5609 and AMED_3126 and AMED_3471 and AMED_8888 and AMED_1438 and AMED_5618 and AMED_4121 and AMED_3705 and AMED_3006 and AMED_4261 and AMED_7214 and AMED_5426 and AMED_4609 and AMED_9261 and AMED_9133 and AMED_5374 and AMED_2025 and AMED_0073 and AMED_6702 and AMED_7663 and AMED_5430 and AMED_7462 and AMED_0785 and AMED_1948 and AMED_5114 and AMED_5338 and AMED_4017 and AMED_2312 and AMED_7683 and AMED_5883 and AMED_2945 and AMED_7124 and AMED_2359 and AMED_7177 and AMED_8228 and AMED_3496 and AMED_8113 and AMED_2111 and AMED_6798 and AMED_0211 and AMED_5445 and AMED_5089 and AMED_9069 and AMED_0957 and AMED_3304 and AMED_7138

70. 11-methyl-3-hydroxy-dodecanoyl-ACP hydro-lyase (rxn05398_c0), EC 4.2.1.0
   11-methyl-3-hydroxy-dodecanoyl-ACP => H2O + 11-methyl-trans-dodec-2-enoyl-ACP  (cytosol)

71. 11-methyl-trans-dodec-2-enoyl-ACP:NAD+ oxidoreductase (A-specific) (rxn05442_c0), EC 1.3.1.0
   NADH + H+ + 11-methyl-trans-dodec-2-enoyl-ACP => NAD + 11-methyl-dodecanoyl-ACP  (cytosol)
   Genes: AMED_4940

72. 11-methyl-dodecanoyl-ACP:malonyl-[acyl-carrier-protein] C-acyltransferase (decarboxylating) (rxn05400_c0), EC 2.3.1.0
   Malonyl-acyl-carrierprotein- + 11-methyl-dodecanoyl-ACP => CO2 + ACP + 13-methyl-3-oxo-tetra-decanoyl-ACP  (cytosol)
   Genes: AMED_4009 and AMED_4044 and AMED_0266 and AMED_2905 and AMED_4043 and AMED_3498 and AMED_7089 and AMED_2101 and AMED_4022 and AMED_4008 and AMED_2099

73. 13-methyl-3-oxo-tetra-decanoyl-ACP:NADP+ oxidoreductase (rxn05401_c0), EC 1.1.1.0
   NADPH + H+ + 13-methyl-3-oxo-tetra-decanoyl-ACP <=> NADP + 13-methyl-3-hydroxy-tetra-decanoyl-ACP  (cytosol)
   Genes: AMED_3818 and AMED_1330 and AMED_7144 and AMED_3486 and AMED_2425 and AMED_7857 and AMED_7337 and AMED_3859 and AMED_4042 and AMED_1827 and AMED_3658 and AMED_6969 and AMED_5703 and AMED_3383 and AMED_7163 and AMED_9233 and AMED_3143 and AMED_4888 and AMED_3815 and AMED_3861 and AMED_1436 and AMED_5609 and AMED_3126 and AMED_3471 and AMED_8888 and AMED_1438 and AMED_5618 and AMED_4121 and AMED_3705 and AMED_3006 and AMED_4261 and AMED_7214 and AMED_5426 and AMED_4609 and AMED_9261 and AMED_9133 and AMED_5374 and AMED_2025 and AMED_0073 and AMED_6702 and AMED_7663 and AMED_5430 and AMED_7462 and AMED_0785 and AMED_1948 and AMED_5114 and AMED_5338 and AMED_4017 and AMED_2312 and AMED_7683 and AMED_5883 and AMED_2945 and AMED_7124 and AMED_2359 and AMED_7177 and AMED_8228 and AMED_3496 and AMED_8113 and AMED_2111 and AMED_6798 and AMED_0211 and AMED_5445 and AMED_5089 and AMED_9069 and AMED_0957 and AMED_3304 and AMED_7138

74. 13-methyl-3-hydroxy-tetra-decanoyl-ACP hydro-lyase (rxn05402_c0), EC 4.2.1.0
   13-methyl-3-hydroxy-tetra-decanoyl-ACP => H2O + 13-methyl-trans-tetra-dec-2-enoyl-ACP  (cytosol)

75. 13-methyl-trans-tetra-dec-2-enoyl-ACP:NAD+ oxidoreductase (A-specific) (rxn05443_c0), EC 1.3.1.0
   NADH + H+ + 13-methyl-trans-tetra-dec-2-enoyl-ACP => NAD + 13-methyl-tetra-decanoyl-ACP  (cytosol)
   Genes: AMED_4940

76. 13-methyl-tetra-decanoyl-ACP:malonyl-[acyl-carrier-protein] C-acyltransferase (decarboxylating) (rxn05404_c0), EC 2.3.1.0
   Malonyl-acyl-carrierprotein- + 13-methyl-tetra-decanoyl-ACP => CO2 + ACP + 15-methyl-3-oxo-hexa-decanoyl-ACP  (cytosol)
   Genes: AMED_4009 and AMED_4044 and AMED_0266 and AMED_2905 and AMED_4043 and AMED_3498 and AMED_2101 and AMED_4022 and AMED_7089 and AMED_4008 and AMED_2099

77. 15-methyl-3-oxo-hexa-decanoyl-ACP:NADP+ oxidoreductase (rxn05405_c0), EC 1.1.1.0
   NADPH + H+ + 15-methyl-3-oxo-hexa-decanoyl-ACP <=> NADP + 15-methyl-3-hydroxy-hexa-decanoyl-ACP  (cytosol)
   Genes: AMED_3818 and AMED_7144 and AMED_3304 and AMED_1330 and AMED_3486 and AMED_2425 and AMED_7337 and AMED_7857 and AMED_3859 and AMED_1827 and AMED_4042 and AMED_3658 and AMED_6969 and AMED_3383 and AMED_5703 and AMED_7163 and AMED_9233 and AMED_3815 and AMED_4888 and AMED_3861 and AMED_3143 and AMED_1436 and AMED_5609 and AMED_3126 and AMED_3471 and AMED_8888 and AMED_1438 and AMED_5618 and AMED_4121 and AMED_3705 and AMED_3006 and AMED_4261 and AMED_7214 and AMED_5426 and AMED_4609 and AMED_9261 and AMED_9133 and AMED_0073 and AMED_2025 and AMED_5374 and AMED_6702 and AMED_7663 and AMED_5430 and AMED_7462 and AMED_0785 and AMED_5114 and AMED_1948 and AMED_4017 and AMED_5338 and AMED_2312 and AMED_7683 and AMED_5883 and AMED_2945 and AMED_7124 and AMED_7177 and AMED_3496 and AMED_8228 and AMED_8113 and AMED_2111 and AMED_6798 and AMED_0211 and AMED_5445 and AMED_5089 and AMED_9069 and AMED_0957 and AMED_2359 and AMED_7138